Cardiolipin Biosynthesis CL(a-13:0/a-25:0/i-14:0/a-25:0) (SMP0045083, PW045987)

Organism: Homo sapiens
Category: Disease

Description
Cardiolipin (CL) is an important component of the inner mitochondrial membrane where it constitutes about 20% of the total lipid composition. It is essential for the optimal function of numerous enzymes that are involved in mitochondrial energy metabolism. (Wikipedia) Cardiolipin biosynthesis occurs mainly in the mitochondria, but there also exists an alternative synthesis route for CDP-diacylglycerol that takes place in the endoplasmic reticulum. This second route may supplement this pathway. All membrane-localized enzymes are coloured dark green in the image. First, dihydroxyacetone phosphate (or glycerone phosphate) from glycolysis is used by the cytosolic enzyme glycerol-3-phosphate dehydrogenase [NAD(+)] to synthesize sn-glycerol 3-phosphate. Second, the mitochondrial outer membrane enzyme glycerol-3-phosphate acyltransferase esterifies an acyl-group to the sn-1 position of sn-glycerol 3-phosphate to form 1-acyl-sn-glycerol 3-phosphate (lysophosphatidic acid or LPA). Third, the enzyme 1-acyl-sn-glycerol-3-phosphate acyltransferase converts LPA into phosphatidic acid (PA or 1,2-diacyl-sn-glycerol 3-phosphate) by esterifying an acyl-group to the sn-2 position of the glycerol backbone. PA is then transferred to the inner mitochondrial membrane to continue cardiolipin synthesis. Fourth, magnesium-dependent phosphatidate cytidylyltransferase catalyzes the conversion of PA into CDP-diacylglycerol. Fifth, CDP-diacylglycerol--glycerol-3-phosphate 3-phosphatidyltransferase synthesizes phosphatidylglycerophosphate (PGP). Sixth, phosphatidylglycerophosphatase and protein-tyrosine phosphatase dephosphorylates PGP to form phosphatidylglycerol (PG). Last, cardiolipin synthase catalyzes the synthesis of cardiolipin by transferring a phosphatidyl group from a second CDP-diacylglycerol to PG. It requires a divalent metal cation cofactor. Newly synthesized cardiolipins undergo remodeling, a process carried out by the enzyme tafazzin. A mutated tafazzin gene disrupts this post-synthetic remodeling and causes Barth syndrome (BTHS), an X-linked human disease (PMID: 16973164). BTHS patients seem to lack acyl specificity and consequently, many potential cardiolipin species can exist (PMID: 16226238).

Reactions
1. NADH + Dihydroxyacetone phosphate + Hydrogen Ion => NAD + Glycerol 3-phosphate; enzyme: Glycerol-3-phosphate dehydrogenase [NAD(+)], cytoplasmic (GPD1)
2. Anteisotridecanoyl-CoA + Glycerol 3-phosphate => Coenzyme A + LPA(a-13:0/0:0); enzyme: Glycerol-3-phosphate acyltransferase 1, mitochondrial (GPAM)
3. Anteisopentacosanoyl-CoA + LPA(a-13:0/0:0) => Coenzyme A + PA(a-13:0/a-25:0); enzyme: 1-acyl-sn-glycerol-3-phosphate acyltransferase epsilon (AGPAT5)
4. Cytidine triphosphate + PA(a-13:0/a-25:0) => CDP-DG(a-13:0/a-25:0) + Pyrophosphate; enzyme: Phosphatidate cytidylyltransferase 2 (CDS2); EC 2.7.7.41
5. CDP-DG(a-13:0/a-25:0) + Glycerol 3-phosphate => PGP(a-13:0/a-25:0) + Cytidine monophosphate; enzyme: CDP-diacylglycerol--glycerol-3-phosphate 3-phosphatidyltransferase, mitochondrial (PGS1); EC 2.7.8.5
6. PGP(a-13:0/a-25:0) + Water => PG(a-13:0/a-25:0) + Phosphate; enzyme: Phosphatidylglycerophosphatase and protein-tyrosine phosphatase 1 (PTPMT1)
7. PG(a-13:0/a-25:0) + CDP-DG(i-14:0/a-25:0) => Cytidine monophosphate + CL(a-13:0/a-25:0/i-14:0/a-25:0); enzyme: Cardiolipin synthase (CRLS1)

Linked pathways
Glycolysis via Dihydroxyacetone phosphate

Proteins
Phosphatidate cytidylyltransferase 2 (CDS2, O95674); Cardiolipin synthase (CRLS1, Q9UJA2); CDP-diacylglycerol--glycerol-3-phosphate 3-phosphatidyltransferase, mitochondrial (PGS1, Q32NB8); Glycerol-3-phosphate acyltransferase 1, mitochondrial (GPAM, Q9HCL2); Glycerol-3-phosphate dehydrogenase [NAD(+)], cytoplasmic (GPD1, P21695); Phosphatidylglycerophosphatase and protein-tyrosine phosphatase 1 (PTPMT1, Q8WUK0); 1-acyl-sn-glycerol-3-phosphate acyltransferase epsilon (AGPAT5, Q9NUQ2)

Metabolites
Anteisopentacosanoyl-CoA; Anteisotridecanoyl-CoA; CDP-DG(a-13:0/a-25:0); CDP-DG(i-14:0/a-25:0); CL(a-13:0/a-25:0/i-14:0/a-25:0); Coenzyme A; Cytidine monophosphate; Cytidine triphosphate; Dihydroxyacetone phosphate; Glycerol 3-phosphate; Hydrogen Ion; LPA(a-13:0/0:0); NAD; NADH; PA(a-13:0/a-25:0); PG(a-13:0/a-25:0); PGP(a-13:0/a-25:0); Phosphate; Pyrophosphate; Water

References
PMID 16678169, PMID 21173190, PMID 22409430, PMID 18238778, PMID 16460752, PMID 24549054, PMID 7772607, PMID 14702039, PMID 17974005